One subsystem of Generated from BioCyc Pathway/Genome Database (djinnome/ecol316435-wgscyc), a genome-scale metabolic model of an organism or community that the file does not name: 27 reactions.
The model file names no subsystems; reactions are grouped by the subsystem or pathway that their identifiers have in BiGG, VMH, KEGG or MetaCyc, so a group may be only a fragment of its pathway.

1. RXN0-745
   ATP: C10H12N5O13P3 + a reduced flavodoxin: C17H21N4O9P -> dATP: C10H12N5O12P3 + an oxidized flavodoxin: C17H19N4O9P + H2O: H2O  (CCO-CYTOSOL)

2. Xanthosine-5'-phosphate:L-glutamine amido-ligase (AMP-forming)
   XMP: C10H11N4O9P + H2O: H2O + L-glutamine: C5H10N2O3 + ATP: C10H12N5O13P3 -> 2 H+: H + L-glutamate: C5H8NO4 + GMP: C10H12N5O8P + diphosphate: HO7P2 + AMP: C10H12N5O7P  (CCO-CYTOSOL)

3. ATP:AMP phosphotransferase
   AMP: C10H12N5O7P + ATP: C10H12N5O13P3 -> 2 ADP: C10H12N5O10P2  (CCO-CYTOSOL)

4. ADPREDUCT-RXN
   dADP: C10H12N5O9P2 + an oxidized thioredoxin: + H2O: H2O <-> ADP: C10H12N5O10P2 + a reduced thioredoxin:  (CCO-CYTOSOL)

5. RXN0-747
   ADP: C10H12N5O10P2 + a reduced NrdH glutaredoxin-like protein: -> dADP: C10H12N5O9P2 + an oxidized NrdH glutaredoxin-like protein: + H2O: H2O  (CCO-CYTOSOL)

6. ATP:nucleoside-diphosphate phosphatransferase
   dADP: C10H12N5O9P2 + ATP: C10H12N5O13P3 -> dATP: C10H12N5O12P3 + ADP: C10H12N5O10P2  (CCO-CYTOSOL)

7. 5'-Phosphoribosylformylglycinamide:L-glutamine amido-ligase
   ATP: C10H12N5O13P3 + 5'-phosphoribosyl-N-formylglycineamide: C8H13N2O9P + L-glutamine: C5H10N2O3 + H2O: H2O -> H+: H + L-glutamate: C5H8NO4 + ADP: C10H12N5O10P2 + phosphate: HO4P + 5-phosphoribosyl-N-formylglycineamidine: C8H15N3O8P  (CCO-CYTOSOL)

8. 2-(Formamido)-N1-(5-phosphoribosyl)acetamidine cyclo-ligase
   ATP: C10H12N5O13P3 + 5-phosphoribosyl-N-formylglycineamidine: C8H15N3O8P -> H+: H + ADP: C10H12N5O10P2 + phosphate: HO4P + 5-amino-1-(5-phospho-D-ribosyl)imidazole: C8H13N3O7P  (CCO-CYTOSOL)

9. 5-amino-1-(5-phospho-D-ribosyl)imidazole:carbon-dioxide ligase
   5-amino-1-(5-phospho-D-ribosyl)imidazole: C8H13N3O7P + ATP: C10H12N5O13P3 + bicarbonate: CHO3 -> 2 H+: H + N5-carboxyaminoimidazole ribonucleotide: C9H11N3O9P + ADP: C10H12N5O10P2 + phosphate: HO4P  (CCO-CYTOSOL)

10. 5-carboxyamino-1-(5-phospho-D-ribosyl)imidazole carboxymutase
   N5-carboxyaminoimidazole ribonucleotide: C9H11N3O9P -> 5-amino-1-(5-phospho-D-ribosyl)imidazole-4-carboxylate: C9H11N3O9P  (CCO-CYTOSOL)

11. 1-(5-Phosphoribosyl)-5-amino-4-carboxyimidazole:L-aspartate ligase
   ATP: C10H12N5O13P3 + 5-amino-1-(5-phospho-D-ribosyl)imidazole-4-carboxylate: C9H11N3O9P + L-aspartate: C4H6NO4 -> H+: H + ADP: C10H12N5O10P2 + phosphate: HO4P + 5'-phosphoribosyl-4-(N-succinocarboxamide)-5-aminoimidazole: C13H15N4O12P  (CCO-CYTOSOL)

12. 1-(5'-Phosphoribosyl)-5-amino-4-(N-succinocarboxamide)-imidazole
   5'-phosphoribosyl-4-(N-succinocarboxamide)-5-aminoimidazole: C13H15N4O12P -> fumarate: C4H2O4 + aminoimidazole carboxamide ribonucleotide: C9H13N4O8P  (CCO-CYTOSOL)

13. 10-Formyltetrahydrofolate:5'-phosphoribosyl-5-amino-4-
   10-formyl-tetrahydrofolate: C20H21N7O7 + aminoimidazole carboxamide ribonucleotide: C9H13N4O8P -> tetrahydrofolate: C19H21N7O6 + phosphoribosyl-formamido-carboxamide: C10H13N4O9P  (CCO-CYTOSOL)

14. IMP 1,2-hydrolase (decyclizing)
   phosphoribosyl-formamido-carboxamide: C10H13N4O9P -> IMP: C10H11N4O8P + H2O: H2O  (CCO-CYTOSOL)

15. IMP:L-aspartate ligase (GDP-forming)
   L-aspartate: C4H6NO4 + IMP: C10H11N4O8P + GTP: C10H12N5O14P3 -> 2 H+: H + adenylo-succinate: C14H14N5O11P + phosphate: HO4P + GDP: C10H12N5O11P2  (CCO-CYTOSOL)

16. N6-(1,2-Dicarboxyethyl)AMP AMP-lyase
   adenylo-succinate: C14H14N5O11P -> fumarate: C4H2O4 + AMP: C10H12N5O7P  (CCO-CYTOSOL)

17. RXN0-748
   GDP: C10H12N5O11P2 + a reduced NrdH glutaredoxin-like protein: -> dGDP: C10H12N5O10P2 + an oxidized NrdH glutaredoxin-like protein: + H2O: H2O  (CCO-CYTOSOL)

18. ATP:nucleoside-diphosphate phosphatransferase
   dGDP: C10H12N5O10P2 + ATP: C10H12N5O13P3 -> dGTP: C10H12N5O13P3 + ADP: C10H12N5O10P2  (CCO-CYTOSOL)

19. ADPREDUCT-RXN
   a 2'-deoxyribonucleoside 5'-diphosphate: + an oxidized thioredoxin: + H2O: H2O <-> a ribonucleoside diphosphate: + a reduced thioredoxin:  (CCO-CYTOSOL)

20. GDPREDUCT-RXN
   GDP: C10H12N5O11P2 + a reduced thioredoxin: -> dGDP: C10H12N5O10P2 + an oxidized thioredoxin: + H2O: H2O  (CCO-CYTOSOL)

21. IMP:NAD+ oxidoreductase
   IMP: C10H11N4O8P + H2O: H2O + NAD+: C21H26N7O14P2 -> XMP: C10H11N4O9P + NADH: C21H27N7O14P2 + H+: H  (CCO-CYTOSOL)

22. 5-Phosphoribosylamine:pyrophosphate phosphoribosyltransferase
   5-phospho-alpha-D-ribose 1-diphosphate: C5H8O14P3 + L-glutamine: C5H10N2O3 + H2O: H2O -> 5-phospho-beta-D-ribosyl-amine: C5H11NO7P + diphosphate: HO7P2 + L-glutamate: C5H8NO4  (CCO-CYTOSOL)

23. 5-Phospho-D-ribosylamine:glycine ligase (ADP-forming)
   5-phospho-beta-D-ribosyl-amine: C5H11NO7P + ATP: C10H12N5O13P3 + glycine: C2H5NO2 -> H+: H + ADP: C10H12N5O10P2 + phosphate: HO4P + 5-phospho-ribosyl-glycineamide: C7H14N2O8P  (CCO-CYTOSOL)

24. glycinamide ribonucleotide transformylase
   5-phospho-ribosyl-glycineamide: C7H14N2O8P + formate: CHO2 + ATP: C10H12N5O13P3 -> H+: H + 5'-phosphoribosyl-N-formylglycineamide: C8H13N2O9P + ADP: C10H12N5O10P2 + phosphate: HO4P  (CCO-CYTOSOL)

25. ATP:nucleoside-diphosphate phosphatransferase
   GDP: C10H12N5O11P2 + ATP: C10H12N5O13P3 -> GTP: C10H12N5O14P3 + ADP: C10H12N5O10P2  (CCO-CYTOSOL)

26. RXN0-746
   GTP: C10H12N5O14P3 + a reduced flavodoxin: C17H21N4O9P -> dGTP: C10H12N5O13P3 + an oxidized flavodoxin: C17H19N4O9P + H2O: H2O  (CCO-CYTOSOL)

27. ATP:(d)GMP phosphotransferase
   GMP: C10H12N5O8P + ATP: C10H12N5O13P3 -> GDP: C10H12N5O11P2 + ADP: C10H12N5O10P2  (CCO-CYTOSOL)

Subsystem: superpathway of purine nucleotides de novo biosynthesis II